neolinustatin bioactivation in an organism or community that the file does not name
Subsystem of L_lactis_NZ9000 (DriesClose/Validation-PaRMMoSaHN), a genome-scale metabolic model of an organism or community that the file does not name. It holds 15 reactions and 7 genes.

1. cellobiose glucohydrolase, EC 3.2.1.21
   H2O + CELB → 2 beta-D-Glucose  (cytosol)
   Genes: KDHFCO_01005 or KDHFCO_02295 or KDHFCO_03965 or KDHFCO_05495 or KDHFCO_07585 or KDHFCO_07590 or KDHFCO_09030

2. cellobiose glucohydrolase, EC 3.2.1.21
   H2O + CELB → 2 D-Glucose  (cytosol)
   Genes: KDHFCO_01005 or KDHFCO_02295 or KDHFCO_03965 or KDHFCO_05495 or KDHFCO_07585 or KDHFCO_07590 or KDHFCO_09030

3. beta-glucosidase (methyl-alpha-D-glucoside), EC 3.2.1.21
   H2O + alpha-Methyl-D-glucoside ⇌ D-Glucose + Methanol  (cytosol)
   Genes: KDHFCO_01005 or KDHFCO_02295 or KDHFCO_03965 or KDHFCO_05495 or KDHFCO_07585 or KDHFCO_07590 or KDHFCO_09030

4. beta-glucosidase, EC 3.2.1.21
   H2O + beta-Methylglucoside ⇌ D-Glucose + Methanol  (cytosol)
   Genes: KDHFCO_01005 or KDHFCO_02295 or KDHFCO_03965 or KDHFCO_05495 or KDHFCO_07585 or KDHFCO_07590 or KDHFCO_09030

5. beta-D-Glucosyl-2-coumarinate glucohydrolase, EC 3.2.1.21
   H2O + beta-D-Glucosyl-2-coumarinate → D-Glucose + 2-Coumarinate  (cytosol)
   Genes: KDHFCO_01005 or KDHFCO_02295 or KDHFCO_03965 or KDHFCO_05495 or KDHFCO_07585 or KDHFCO_07590 or KDHFCO_09030

6. D-Glucoside glucohydrolase, EC 3.2.1.21
   H2O + D-Glucoside → D-Glucose + ROH  (cytosol)
   Genes: KDHFCO_01005 or KDHFCO_02295 or KDHFCO_03965 or KDHFCO_05495 or KDHFCO_07585 or KDHFCO_07590 or KDHFCO_09030

7. Cyanoglycoside glucohydrolase, EC 3.2.1.21
   H2O + Cyanoglycoside → D-Glucose + Cyanohydrin  (cytosol)
   Genes: KDHFCO_01005 or KDHFCO_02295 or KDHFCO_03965 or KDHFCO_05495 or KDHFCO_07585 or KDHFCO_07590 or KDHFCO_09030
   KEGG R04949; MetaNetX MNXR109242

8. cellobiose glucohydrolase, EC 3.2.1.21
   H2O + beta-Cellobiose → 2 beta-D-Glucose  (cytosol)
   Genes: KDHFCO_01005 or KDHFCO_02295 or KDHFCO_03965 or KDHFCO_05495 or KDHFCO_07585 or KDHFCO_07590 or KDHFCO_09030

9. cellobiose glucohydrolase, EC 3.2.1.21
   H2O + alpha-Cellobiose → 2 ALPHA-D-GLUCOSE  (cytosol)
   Genes: KDHFCO_01005 or KDHFCO_02295 or KDHFCO_03965 or KDHFCO_05495 or KDHFCO_07585 or KDHFCO_07590 or KDHFCO_09030

10. Cyanoglycoside glucohydrolase, EC 3.2.1.21
   H2O + Cyanoglycoside → beta-D-Glucose + Cyanohydrin  (cytosol)
   Genes: KDHFCO_01005 or KDHFCO_02295 or KDHFCO_03965 or KDHFCO_05495 or KDHFCO_07585 or KDHFCO_07590 or KDHFCO_09030

11. Cyanoglycoside glucohydrolase, EC 3.2.1.21
   H2O + Cyanoglycoside → Cyanohydrin + ALPHA-D-GLUCOSE  (cytosol)
   Genes: KDHFCO_01005 or KDHFCO_02295 or KDHFCO_03965 or KDHFCO_05495 or KDHFCO_07585 or KDHFCO_07590 or KDHFCO_09030

12. beta-D-Glucosyl-2-coumarinate glucohydrolase, EC 3.2.1.21
   H2O + beta-D-Glucosyl-2-coumarinate → beta-D-Glucose + 2-Coumarinate  (cytosol)
   Genes: KDHFCO_01005 or KDHFCO_02295 or KDHFCO_03965 or KDHFCO_05495 or KDHFCO_07585 or KDHFCO_07590 or KDHFCO_09030

13. beta-D-Glucosyl-2-coumarinate glucohydrolase, EC 3.2.1.21
   H2O + beta-D-Glucosyl-2-coumarinate → 2-Coumarinate + ALPHA-D-GLUCOSE  (cytosol)
   Genes: KDHFCO_01005 or KDHFCO_02295 or KDHFCO_03965 or KDHFCO_05495 or KDHFCO_07585 or KDHFCO_07590 or KDHFCO_09030

14. 1,4-beta-D-Glucan glucohydrolase, EC 3.2.1.21
   H2O + Cellulose → beta-D-Glucose  (cytosol)
   Genes: KDHFCO_01005 or KDHFCO_02295 or KDHFCO_03965 or KDHFCO_05495 or KDHFCO_07585 or KDHFCO_07590 or KDHFCO_09030

15. Extracellular cellulose degradation, EC 3.2.1.21
   499 H2O + Cellulose-e0 → 500 D-Glucose  (extracellular space)
   Genes: KDHFCO_01005 or KDHFCO_02295 or KDHFCO_03965 or KDHFCO_05495 or KDHFCO_07585 or KDHFCO_07590 or KDHFCO_09030

Genes: KDHFCO_01005, KDHFCO_02295, KDHFCO_03965, KDHFCO_05495, KDHFCO_07585, KDHFCO_07590, KDHFCO_09030